# Pinene, camphor and geraniol degradation - Cronobacter sakazakii ATCC BAA-894
KEGG pathway esa00907
Organism: Cronobacter sakazakii ATCC BAA-894 (Prokaryotes > Bacteria > Enterobacteria > Cronobacter)
Projected from a reference pathway through KEGG orthologs, so not all of it need apply to this organism.
Class: Metabolism > Metabolism of terpenoids and polyketides

Reactions
  Geraniol => Geranial. Geraniol + NADP+ <=> Geranial + NADPH + H+ (R03581, EC 1.1.1.183). Catalysed by alcohol/geraniol dehydrogenase (NADP+): ESA_03438, ESA_03457.
  7-Methyl-3-oxo-6-octenoyl-CoA => 5-Methylhex-4-enoyl-CoA. 7-Methyl-3-oxo-6-octenoyl-CoA + CoA <=> 5-Methylhex-4-enoyl-CoA + Acetyl-CoA (R08091, EC 2.3.1.16). Catalysed by acetyl-CoA acyltransferase: ESA_03715, ESA_00881.
  (2E)-5-Methylhexa-2,4-dienoyl-CoA => 3-Hydroxy-5-methylhex-4-enoyl-CoA. (2E)-5-Methylhexa-2,4-dienoyl-CoA + H2O <=> 3-Hydroxy-5-methylhex-4-enoyl-CoA (R08093, EC 4.2.1.17). Catalysed by 3-hydroxyacyl-CoA dehydrogenase / enoyl-CoA hydratase / 3-hydroxybutyryl-CoA epimerase: ESA_00882; 3-hydroxyacyl-CoA dehydrogenase / enoyl-CoA hydratase / 3-hydroxybutyryl-CoA epimerase / enoyl-CoA isomerase: ESA_03714.
  3-Hydroxy-5-methylhex-4-enoyl-CoA => 5-Methyl-3-oxo-4-hexenoyl-CoA. 3-Hydroxy-5-methylhex-4-enoyl-CoA + NAD+ <=> 5-Methyl-3-oxo-4-hexenoyl-CoA + NADH + H+ (R08094, EC 1.1.1.35). Catalysed by 3-hydroxyacyl-CoA dehydrogenase / enoyl-CoA hydratase / 3-hydroxybutyryl-CoA epimerase: ESA_00882; 3-hydroxyacyl-CoA dehydrogenase / enoyl-CoA hydratase / 3-hydroxybutyryl-CoA epimerase / enoyl-CoA isomerase: ESA_03714.
  5-Methyl-3-oxo-4-hexenoyl-CoA => 3-Methylcrotonyl-CoA. 5-Methyl-3-oxo-4-hexenoyl-CoA + CoA <=> 3-Methylcrotonyl-CoA + Acetyl-CoA (R08095, EC 2.3.1.16). Catalysed by acetyl-CoA acyltransferase: ESA_03715, ESA_00881.
  cis-2-Methyl-5-isopropylhexa-2,5-dienoyl-CoA => 3-Hydroxy-2,6-dimethyl-5-methylene-heptanoyl-CoA. cis-2-Methyl-5-isopropylhexa-2,5-dienoyl-CoA + H2O <=> 3-Hydroxy-2,6-dimethyl-5-methylene-heptanoyl-CoA (R06411, EC 4.2.1.17). Catalysed by 3-hydroxyacyl-CoA dehydrogenase / enoyl-CoA hydratase / 3-hydroxybutyryl-CoA epimerase: ESA_00882; 3-hydroxyacyl-CoA dehydrogenase / enoyl-CoA hydratase / 3-hydroxybutyryl-CoA epimerase / enoyl-CoA isomerase: ESA_03714.
  trans-2-Methyl-5-isopropylhexa-2,5-dienoyl-CoA => 3-Hydroxy-2,6-dimethyl-5-methylene-heptanoyl-CoA. trans-2-Methyl-5-isopropylhexa-2,5-dienoyl-CoA + H2O <=> 3-Hydroxy-2,6-dimethyl-5-methylene-heptanoyl-CoA (R06412, EC 4.2.1.17). Catalysed by 3-hydroxyacyl-CoA dehydrogenase / enoyl-CoA hydratase / 3-hydroxybutyryl-CoA epimerase: ESA_00882; 3-hydroxyacyl-CoA dehydrogenase / enoyl-CoA hydratase / 3-hydroxybutyryl-CoA epimerase / enoyl-CoA isomerase: ESA_03714.
  Nerol => cis-Citral. Nerol + NADP+ <=> cis-Citral + NADPH + H+ (R08083, EC 1.1.1.183). Catalysed by alcohol/geraniol dehydrogenase (NADP+): ESA_03438, ESA_03457.
